Valine, leucine and isoleucine biosynthesis in Enterococcus casseliflavus EC20
Subsystem of KBase model GCF_000157355.2, a genome-scale metabolic model of Enterococcus casseliflavus EC20. It holds 8 reactions and 6 genes.
The model file names no subsystems; reactions are grouped by the subsystem or pathway that their identifiers have in BiGG, VMH, KEGG or MetaCyc, so a group may be only a fragment of its pathway.

1. acetyl-CoA:3-methyl-2-oxobutanoate C-acetyltransferase (thioester-hydrolysing, carboxymethyl-forming), EC 2.3.3.13, 4.1.3.12
   H2O + Acetyl-CoA + 3-Methyl-2-oxobutanoate => CoA + H+ + 2-Isopropylmalate  (cytosol)
   Genes: ECBG_RS06160

2. 2-Isopropylmalate hydro-lyase, EC 4.2.1.33
   2-Isopropylmalate <=> H2O + 2-Isopropylmaleate  (cytosol)
   Genes: ECBG_RS06175 or ECBG_RS06170 or (ECBG_RS06175 and ECBG_RS06170)

3. 3-Isopropylmalate hydro-lyase, EC 4.2.1.33
   3-Isopropylmalate <=> H2O + 2-Isopropylmaleate  (cytosol)
   Genes: ECBG_RS06175 or ECBG_RS06170 or (ECBG_RS06175 and ECBG_RS06170)

4. (S)-2-Aceto-2-hydroxybutanoate:NADP+ oxidoreductase (isomerizing), EC 1.1.1.86, 5.4.99.3
   2-Aceto-2-hydroxybutanoate <=> (R)-3-Hydroxy-3-methyl-2-oxopentanoate  (cytosol)
   Genes: ECBG_RS10750

5. (R)-2,3-Dihydroxy-3-methylpentanoate:NADP+ oxidoreductase (isomerizing), EC 1.1.1.86
   NADP + 2,3-Dihydroxy-3-methylvalerate <=> NADPH + H+ + (R)-3-Hydroxy-3-methyl-2-oxopentanoate  (cytosol)
   Genes: ECBG_RS10750

6. 3-Isopropylmalate:NAD+ oxidoreductase, EC 1.1.1.85
   NAD + 3-Isopropylmalate <=> NADH + H+ + 2-isopropyl-3-oxosuccinate  (cytosol)
   Genes: ECBG_RS06165

7. (R)-2,3-Dihydroxy-3-methylpentanoate hydro-lyase, EC 4.2.1.9
   2,3-Dihydroxy-3-methylvalerate => H2O + 3MOP  (cytosol)
   Genes: ECBG_RS10765

8. (R)-2,3-Dihydroxy-3-methylbutanoate:NADP+ oxidoreductase (isomerizing), EC 1.1.1.86
   NADP + 2,3-Dihydroxy-isovalerate <=> NADPH + H+ + 2-Oxo-3-hydroxyisovalerate  (cytosol)
   Genes: ECBG_RS10750

Genes: ECBG_RS06160, ECBG_RS10750, ECBG_RS06175, ECBG_RS06170, ECBG_RS06165, ECBG_RS10765